AGORA2 Enterococcus faecalis ATCC 29200: Purine synthesis
Organism: Enterococcus faecalis ATCC 29200
11 reactions and 14 genes.

reaction | equation | compartment | EC | gene rule | PMID
ADSL1r: adenylsuccinate lyase | N6-(1,2-Dicarboxyethyl)-AMP ⇌ AMP + Fumarate | cytosol | 4.3.2.2 | (UMK_RS14110 or WP_002356808.1) or (WP_002356808.1 or UMK_RS14110) | -
ADSL2r: adenylosuccinate lyase | (S)-2-[5-Amino-1-(5-phospho-D-ribosyl)imidazole-4-carboxamido]succinate ⇌ 5-Amino-1-(5-Phospho-D-ribosyl)imidazole-4-carboxamide + Fumarate | cytosol | 4.3.2.2 | (UMK_RS14110 or WP_002356808.1) or (WP_002356808.1 or UMK_RS14110) | -
AICART: Phosphoribosylaminoimidazolecarboxamide Formyltransferase | 10-Formyltetrahydrofolate + 5-Amino-1-(5-Phospho-D-ribosyl)imidazole-4-carboxamide ⇌ 5-Formamido-1-(5-phospho-D-ribosyl)imidazole-4-carboxamide + 5,6,7,8-Tetrahydrofolate | cytosol | 2.1.2.3 | 525271.4.255_12.peg | -
IMPC: IMP Cyclohydrolase | Water + IMP ⇌ 5-Formamido-1-(5-phospho-D-ribosyl)imidazole-4-carboxamide | cytosol | 2.1.2.3, 3.5.4.10 | 525271.4.255_12.peg | -
GLUPRT: Glutamine Phosphoribosyldiphosphate Amidotransferase | L-glutamine + Water + 5-Phospho-alpha-D-ribose 1-diphosphate → L-glutamate + Diphosphate + 5-Phospho-beta-D-ribosylamine | cytosol | 2.4.2.14 | 525271.4.252.peg | -
PRAGS: phosphoribosylglycinamide synthetase | ATP + Glycine + 5-Phospho-beta-D-ribosylamine → ADP + N1-(5-Phospho-D-ribosyl)glycinamide + proton + hydrogenphosphate | cytosol | 6.3.4.13 | 525271.4.256.peg | -
GARFTi: phosphoribosylglycinamide formyltransferase, irreversible | 10-Formyltetrahydrofolate + N1-(5-Phospho-D-ribosyl)glycinamide → N2-Formyl-N1-(5-phospho-D-ribosyl)glycinamide + proton + 5,6,7,8-Tetrahydrofolate | cytosol | 2.1.2.2 | 525271.4.254_3.peg | -
PRFGS: Phosphoribosylformylglycinamidine Synthase | ATP + N2-Formyl-N1-(5-phospho-D-ribosyl)glycinamide + L-glutamine + Water → ADP + 2-(Formamido)-N1-(5-phospho-D-ribosyl)acetamidine + L-glutamate + proton + hydrogenphosphate | cytosol | 6.3.5.3 | 525271.4.249_7.peg or 525271.4.250_6.peg or 525271.4.251_5.peg | -
PRAIS: phosphoribosylaminoimidazole synthase | ATP + 2-(Formamido)-N1-(5-phospho-D-ribosyl)acetamidine → ADP + 5-amino-1-(5-phospho-D-ribosyl)imidazole + 2 proton + hydrogenphosphate | cytosol | 6.3.3.1 | 525271.4.253_8.peg | -
AIRC4: Phosphoribosylaminoimidazole carboxylase | 5-amino-1-(5-phospho-D-ribosyl)imidazole + ATP + Bicarbonate → 5-amino-1-(5-phospho-D-ribosyl)imidazole-4-carboxylate + ADP + proton + hydrogenphosphate | cytosol | 4.1.1.21 | 525271.4.1293_15.peg or 525271.4.246_22.peg or 525271.4.247_9.peg | -
PRASCSi: phosphoribosylaminoimidazolesuccinocarboxamide synthase | 5-amino-1-(5-phospho-D-ribosyl)imidazole-4-carboxylate + L-aspartate + ATP → (S)-2-[5-Amino-1-(5-phospho-D-ribosyl)imidazole-4-carboxamido]succinate + ADP + proton + hydrogenphosphate | cytosol | 6.3.2.6 | 525271.4.248_10.peg | -